One subsystem of Lactobacillus salivarius strain KLW002 (Tjmoutinho/Lactobacillus), a genome-scale metabolic model of Ligilactobacillus salivarius: 3 reactions and 1 gene.
The model file names no subsystems; reactions are grouped by the subsystem or pathway that their identifiers have in BiGG, VMH, KEGG or MetaCyc, so a group may be only a fragment of its pathway.

1. rxn07312, EC 2.1.1.41
   S-Adenosyl-L-methionine + Cycloartenol <-> S-Adenosyl-homocysteine + H+ + 24-Methylenecycloartanol  (cytosol)
   Genes: 1624__SBML_DOT\SBML_DOT__peg_._1631

2. S-Adenosyl-L-methionine:zymosterol C-methyltransferase, EC 2.1.1.41
   S-Adenosyl-L-methionine + Zymosterol <-> S-Adenosyl-homocysteine + H+ + Fecosterol  (cytosol)
   Genes: 1624__SBML_DOT\SBML_DOT__peg_._1631

3. (S)-2,3-Epoxysqualene mutase (cyclizing, lanosterol-forming), EC 5.4.99.7
   Lanosterol -> Squalene 2,3-oxide  (cytosol)

Subsystem: Steroid biosynthesis